Microbial metabolism in diverse environments - Colletotrichum lupini (part 2 of 2)
KEGG pathway clup01120
Organism: Colletotrichum lupini (Eukaryotes > Fungi > Ascomycetes > Sordariomycetes)
The steps and any description are KEGG's general ones. This genome's genes are matched to them by orthology.
Only part of this genome's gene assignments is listed here.

Further reactions:
* L-Serine <=> 5,10-Methylenetetrahydromethanopterin. L-Serine + 5,6,7,8-Tetrahydromethanopterin <=> 5,10-Methylenetetrahydromethanopterin + Glycine + H2O (R09099, EC 2.1.2.1). Catalysed by glycine hydroxymethyltransferase: CLUP02_06253, CLUP02_17429.
* 2-Phospho-D-glycerate <=> 3-Phospho-D-glycerate (R01518, EC 5.4.2.12). Catalysed by 2,3-bisphosphoglycerate-independent phosphoglycerate mutase: CLUP02_06565.
* alpha-D-Glucose 6-phosphate <=> beta-D-Fructose 6-phosphate (R02740, EC 5.3.1.9). Catalysed by glucose-6-phosphate isomerase: CLUP02_18293.
* Homogentisate <=> 4-Maleylacetoacetate. Homogentisate + Oxygen <=> 4-Maleylacetoacetate (R02519, EC 1.13.11.5). Catalysed by homogentisate 1,2-dioxygenase: CLUP02_04833, CLUP02_15116, CLUP02_16612, CLUP02_18155.
* 4-Maleylacetoacetate <=> 4-Fumarylacetoacetate (R03181, EC 5.2.1.2). Catalysed by maleylacetoacetate isomerase: CLUP02_06830.
* 2,5-Dihydroxybenzoate <=> Maleylpyruvate. 2,5-Dihydroxybenzoate + Oxygen <=> Maleylpyruvate (R02656, EC 1.13.11.4). Catalysed by gentisate 1,2-dioxygenase: CLUP02_04406, CLUP02_17157.
* 3-Fumarylpyruvate <=> Fumarate + Pyruvate. 3-Fumarylpyruvate + H2O <=> Fumarate + Pyruvate (R01085, EC 3.7.1.5). Catalysed by acylpyruvate hydrolase: CLUP02_05663.
* Benzoate <=> 4-Hydroxybenzoate. Benzoate + [Reduced NADPH---hemoprotein reductase] + Oxygen <=> 4-Hydroxybenzoate + [Oxidized NADPH---hemoprotein reductase] + H2O (R01295, EC 1.14.14.92). Catalysed by benzoate 4-monooxygenase: CLUP02_07112.
* 4-Hydroxybenzoate <=> Phenol. 4-Hydroxybenzoate <=> Phenol + CO2 (R01238, EC 4.1.1.61). Catalysed by flavin prenyltransferase: CLUP02_14533.
* Phenol <=> Catechol. Phenol + Oxygen + NADPH + H+ <=> Catechol + NADP+ + H2O (R00815, EC 1.14.13.7). Catalysed by phenol 2-monooxygenase (NADPH): CLUP02_04436, CLUP02_09750.
* Formate <=> CO2. Formate + NAD+ <=> H+ + CO2 + NADH (R00519, EC 1.17.1.9). Catalysed by formate dehydrogenase: CLUP02_07781.
* 2,3-Dihydroxybenzoate <=> Catechol. 2,3-Dihydroxybenzoate <=> Catechol + CO2 (R00821, EC 4.1.1.46). Catalysed by 2,3-dihydroxybenzoate decarboxylase: CLUP02_02762.
* Formaldehyde <=> S-(Hydroxymethyl)glutathione. Glutathione + Formaldehyde <=> S-(Hydroxymethyl)glutathione (R06982, EC 4.4.1.22). Catalysed by S-(hydroxymethyl)glutathione synthase: CLUP02_13148.
* S-(Hydroxymethyl)glutathione <=> S-Formylglutathione. S-(Hydroxymethyl)glutathione + NAD+ <=> S-Formylglutathione + NADH + H+ (R06983, EC 1.1.1.284). Catalysed by S-(hydroxymethyl)glutathione dehydrogenase / alcohol dehydrogenase: CLUP02_11129.
* S-Formylglutathione <=> Formate. S-Formylglutathione + H2O <=> Formate + Glutathione (R00527, EC 3.1.2.12). Catalysed by S-formylglutathione hydrolase: CLUP02_03750.
* 5-Methyltetrahydrofolate <=> 5,10-Methylenetetrahydrofolate. 5-Methyltetrahydrofolate + NADP+ <=> 5,10-Methylenetetrahydrofolate + NADPH + H+ (R01224, EC 1.5.1.53). Catalysed by methylenetetrahydrofolate reductase (NADPH): CLUP02_08015, CLUP02_17462.
* 3-Cresol <=> 2,3-Dihydroxytoluene. 3-Cresol + Oxygen + NADPH + H+ <=> 2,3-Dihydroxytoluene + NADP+ + H2O (R03566, EC 1.14.13.7). Catalysed by phenol 2-monooxygenase (NADPH): CLUP02_04436, CLUP02_09750.
* Salicylate <=> Catechol. Salicylate + Oxygen + NADH + H+ <=> Catechol + CO2 + NAD+ + H2O (R00818, EC 1.14.13.1). Catalysed by salicylate hydroxylase: CLUP02_01804, CLUP02_14238.
* D-Gluconic acid <=> 6-Phospho-D-gluconate. ATP + D-Gluconic acid <=> ADP + 6-Phospho-D-gluconate (R01737, EC 2.7.1.12). Catalysed by gluconokinase: CLUP02_05449, CLUP02_06623.
* 2-Dehydro-3-deoxy-D-gluconate <=> (4S)-4,6-Dihydroxy-2,5-dioxohexanoate. 2-Dehydro-3-deoxy-D-gluconate + NAD+ <=> (4S)-4,6-Dihydroxy-2,5-dioxohexanoate + NADH + H+ (R01542, EC 1.1.1.127). Catalysed by 2-dehydro-3-deoxy-D-gluconate 5-dehydrogenase: CLUP02_14822, CLUP02_15678.
* L-Aspartate 4-semialdehyde <=> (2S,4S)-4-Hydroxy-2,3,4,5-tetrahydrodipicolinate. L-Aspartate 4-semialdehyde + Pyruvate <=> (2S,4S)-4-Hydroxy-2,3,4,5-tetrahydrodipicolinate + H2O (R10147, EC 4.3.3.7). Catalysed by 4-hydroxy-tetrahydrodipicolinate synthase: CLUP02_15829.
* Xanthine <=> Urate. Xanthine + NAD+ + H2O <=> Urate + NADH + H+ (R02103, EC 1.17.1.4). Catalysed by xanthine dehydrogenase/oxidase: CLUP02_01895.
* Urate <=> 5-Hydroxyisourate. Urate + Oxygen + H2O <=> 5-Hydroxyisourate + Hydrogen peroxide (R02106, EC 1.7.3.3). Catalysed by urate oxidase: CLUP02_02622.
* 5-Hydroxyisourate <=> 5-Hydroxy-2-oxo-4-ureido-2,5-dihydro-1H-imidazole-5-carboxylate. 5-Hydroxyisourate + H2O <=> 5-Hydroxy-2-oxo-4-ureido-2,5-dihydro-1H-imidazole-5-carboxylate (R06601, EC 3.5.2.17). Catalysed by 5-hydroxyisourate hydrolase: CLUP02_10423.
* (S)-Allantoin <=> Allantoate. (S)-Allantoin + H2O <=> Allantoate (R02425, EC 3.5.2.5). Catalysed by allantoinase: CLUP02_13000.
* Allantoate <=> (S)-Ureidoglycolate + Urea. Allantoate + H2O <=> (S)-Ureidoglycolate + Urea (R02422, EC 3.5.3.4). Catalysed by allantoicase: CLUP02_00915.
* Urea <=> HCO3- + Ammonia. Urea + 2 H2O <=> HCO3- + 2 Ammonia (R13420, EC 3.5.1.5). Catalysed by urease: CLUP02_13683.
* Ammonia <=> L-Glutamine. ATP + L-Glutamate + Ammonia <=> ADP + Orthophosphate + L-Glutamine (R00253, EC 6.3.1.2). Catalysed by glutamine synthetase: CLUP02_09413, CLUP02_10933.
* 1,3,7-Trimethyluric acid <=> 3,6,8-Trimethylallantoin. 1,3,7-Trimethyluric acid + Oxygen + 2 H2O <=> 3,6,8-Trimethylallantoin + CO2 + Hydrogen peroxide (R07981, EC 1.7.3.3). Catalysed by urate oxidase: CLUP02_02622.
* Acrylic acid <=> Acrylamide. Acrylic acid + Ammonia <=> Acrylamide + H2O (R05551, EC 3.5.1.4). Catalysed by amidase: CLUP02_02062, CLUP02_04543, CLUP02_06935, CLUP02_07433, CLUP02_14100, CLUP02_14297, CLUP02_15683, CLUP02_15933.
* 3'-Phosphoadenylyl sulfate <=> Adenylyl sulfate. 3'-Phosphoadenylyl sulfate + H2O <=> Adenylyl sulfate + Orthophosphate (R00508, EC 3.1.3.7). Catalysed by 3'(2'), 5'-bisphosphate nucleotidase: CLUP02_16456.
* Sulfite <=> Sulfate. Sulfite + Oxygen + H2O <=> Sulfate + Hydrogen peroxide (R00533, EC 1.8.3.1). Catalysed by sulfite oxidase: CLUP02_02161, CLUP02_04931.
* O-Succinyl-L-homoserine + Hydrogen sulfide <=> L-Homocysteine + Succinate (R01288, EC 2.5.1.48). Catalysed by cystathionine gamma-synthase: CLUP02_05744.
* Hydrogen sulfide <=> S-Sulfanylglutathione. Hydrogen sulfide + Glutathione + Quinone <=> S-Sulfanylglutathione + Hydroquinone (R11929, EC 1.8.5.8). Catalysed by eukaryotic sulfide quinone oxidoreductase: CLUP02_09422.
* Methanol <=> Formaldehyde. Methanol + Oxygen <=> Formaldehyde + Hydrogen peroxide (R00608, EC 1.1.3.13). Catalysed by alcohol oxidase: CLUP02_07150, CLUP02_09558, CLUP02_18297.
* Nitric oxide <=> Nitrous oxide. 2 Nitric oxide + NADH + H+ <=> Nitrous oxide + NAD+ + H2O (R02492, EC 1.7.1.14). Catalysed by fungal nitric oxide reductase: CLUP02_12747.
* Nitric oxide <=> Nitrous oxide. 2 Nitric oxide + NADPH + H+ <=> Nitrous oxide + NADP+ + H2O (R09446, EC 1.7.1.14). Catalysed by fungal nitric oxide reductase: CLUP02_12747.
* Nitric oxide <=> Nitrous oxide. Nitric oxide + Azide <=> Nitrous oxide + Nitrogen (R09808, EC 1.7.1.14). Catalysed by fungal nitric oxide reductase: CLUP02_12747.
* Nitric oxide <=> Nitrous oxide. Nitric oxide + Ammonia <=> Nitrous oxide + H2O (R09809, EC 1.7.1.14). Catalysed by fungal nitric oxide reductase: CLUP02_12747.
* Thiosulfate <=> Sulfite. Thiosulfate + Cyanide ion <=> Sulfite + Thiocyanate (R01931, EC 2.8.1.1). Catalysed by thiosulfate/3-mercaptopyruvate sulfurtransferase: CLUP02_14019.
* UDP-glucose <=> UDP-glucuronate. UDP-glucose + H2O + 2 NAD+ <=> UDP-glucuronate + 2 NADH + 2 H+ (R00286, EC 1.1.1.22). Catalysed by UDPglucose 6-dehydrogenase: CLUP02_04724, CLUP02_06674, CLUP02_15755.
* O-Phospho-L-serine <=> L-Serine. O-Phospho-L-serine + H2O <=> L-Serine + Orthophosphate (R00582, EC 3.1.3.3). Catalysed by phosphoserine phosphatase: CLUP02_09026.
* (R)-Lactate <=> Pyruvate. (R)-Lactate + NAD+ <=> Pyruvate + NADH + H+ (R00704, EC 1.1.1.28). Catalysed by D-lactate dehydrogenase: CLUP02_11597.
* Ethanol <=> Acetaldehyde. Ethanol + NADP+ <=> Acetaldehyde + NADPH + H+ (R00746, EC 1.1.1.2). Catalysed by alcohol dehydrogenase (NADP+): CLUP02_04780, CLUP02_14336, CLUP02_16294, CLUP02_16427, CLUP02_17790.
* Ethanol <=> Acetaldehyde. Ethanol + NAD+ <=> Acetaldehyde + NADH + H+ (R00754, EC 1.1.1.1). Catalysed by S-(hydroxymethyl)glutathione dehydrogenase / alcohol dehydrogenase: CLUP02_11129; alcohol dehydrogenase, propanol-preferring: CLUP02_01107, CLUP02_04579, CLUP02_11993, CLUP02_13154, CLUP02_15503, CLUP02_18029.
* D-Fructose <=> D-Fructose 1-phosphate. ATP + D-Fructose <=> ADP + D-Fructose 1-phosphate (R00866, EC 2.7.1.3). Catalysed by ketohexokinase: CLUP02_08234.
* D-Fructose 1-phosphate <=> Glycerone phosphate. D-Fructose 1-phosphate <=> Glycerone phosphate + D-Glyceraldehyde (R02568, EC 4.1.2.13). Catalysed by fructose-bisphosphate aldolase, class II: CLUP02_07287, CLUP02_14126, CLUP02_14331, CLUP02_16586, CLUP02_17620.
* alpha-D-Glucose <=> beta-D-Glucose (R01602, EC 5.1.3.3). Catalysed by aldose 1-epimerase: CLUP02_06513.
* D-Glucono-1,5-lactone <=> D-Gluconic acid. D-Glucono-1,5-lactone + H2O <=> D-Gluconic acid (R01519, EC 3.1.1.17). Catalysed by gluconolactonase: CLUP02_09933, CLUP02_12650, CLUP02_14332, CLUP02_18180.
* beta-D-Glucose <=> beta-D-Glucose 6-phosphate. ATP + beta-D-Glucose <=> ADP + beta-D-Glucose 6-phosphate (R01600, EC 2.7.1.1). Catalysed by hexokinase: CLUP02_00274, CLUP02_05714, CLUP02_07321, CLUP02_09199.
* alpha-D-Glucose <=> alpha-D-Glucose 6-phosphate. ATP + alpha-D-Glucose <=> ADP + alpha-D-Glucose 6-phosphate (R01786, EC 2.7.1.1). Catalysed by hexokinase: CLUP02_00274, CLUP02_05714, CLUP02_07321, CLUP02_09199.
* D-Glucose 1-phosphate <=> alpha-D-Glucose 6-phosphate (R00959, EC 5.4.2.2). Catalysed by phosphoglucomutase: CLUP02_12194.
* myo-Inositol <=> 2,4,6/3,5-Pentahydroxycyclohexanone. myo-Inositol + NAD+ <=> 2,4,6/3,5-Pentahydroxycyclohexanone + NADH + H+ (R01183, EC 1.1.1.18). Catalysed by myo-inositol 2-dehydrogenase / D-chiro-inositol 1-dehydrogenase: CLUP02_04332, CLUP02_04445, CLUP02_14085, CLUP02_14087.
* Benzoyl phosphate <=> Benzoate. Benzoyl phosphate + H2O <=> Benzoate + Orthophosphate (R01421, EC 3.6.1.7). Catalysed by acylphosphatase: CLUP02_12320.
* Pyridoxine <=> Pyridoxal. Pyridoxine + NADP+ <=> Pyridoxal + NADPH + H+ (R01708, EC 1.1.1.65). Catalysed by pyridoxine 4-dehydrogenase: CLUP02_04738.
* Pyridoxamine <=> Pyridoxal. Pyridoxamine + H2O + Oxygen <=> Pyridoxal + Ammonia + Hydrogen peroxide (R01710, EC 1.4.3.5). Catalysed by pyridoxamine 5'-phosphate oxidase: CLUP02_17472, CLUP02_18008.
* Pyridoxine <=> Pyridoxal. Pyridoxine + Oxygen <=> Pyridoxal + Hydrogen peroxide (R01711, EC 1.4.3.5). Catalysed by pyridoxamine 5'-phosphate oxidase: CLUP02_17472, CLUP02_18008.
* L-Homoserine <=> O-Phospho-L-homoserine. ATP + L-Homoserine <=> ADP + O-Phospho-L-homoserine (R01771, EC 2.7.1.39). Catalysed by homoserine kinase: CLUP02_11343.
* O-Phospho-L-homoserine <=> L-Threonine. O-Phospho-L-homoserine + H2O <=> L-Threonine + Orthophosphate (R01466, EC 4.2.3.1). Catalysed by threonine synthase: CLUP02_01409.
* L-Threonine <=> Glycine. L-Threonine <=> Glycine + Acetaldehyde (R00751, EC 4.1.2.48). Catalysed by threonine aldolase: CLUP02_05361, CLUP02_15619.
* L-Homoserine <=> L-Aspartate 4-semialdehyde. L-Homoserine + NAD+ <=> L-Aspartate 4-semialdehyde + NADH + H+ (R01773, EC 1.1.1.3). Catalysed by homoserine dehydrogenase: CLUP02_16506.
* L-Homoserine <=> L-Aspartate 4-semialdehyde. L-Homoserine + NADP+ <=> L-Aspartate 4-semialdehyde + NADPH + H+ (R01775, EC 1.1.1.3). Catalysed by homoserine dehydrogenase: CLUP02_16506.
* L-Homoserine <=> O-Succinyl-L-homoserine. Succinyl-CoA + L-Homoserine <=> CoA + O-Succinyl-L-homoserine (R01777, EC 2.3.1.46). Catalysed by homoserine O-acetyltransferase/O-succinyltransferase: CLUP02_16825, CLUP02_17629.
* Pectin <=> Pectate. Pectin + n H2O <=> n Methanol + Pectate (R02362, EC 3.1.1.11). Catalysed by pectinesterase: CLUP02_11007, CLUP02_12007.
* Pectate <=> Digalacturonate. Pectate + H2O <=> Digalacturonate + Pectate (R02360, EC 3.2.1.15). Catalysed by polygalacturonase: CLUP02_01688, CLUP02_02486, CLUP02_09725, CLUP02_11191.
* Digalacturonate <=> D-Galacturonate. Digalacturonate + H2O <=> 2 D-Galacturonate (R07413, EC 3.2.1.67). Catalysed by galacturan 1,4-alpha-galacturonidase: CLUP02_04586, CLUP02_08886, CLUP02_15900, CLUP02_18283.
* Pectate <=> 4-(4-Deoxy-alpha-D-gluc-4-enuronosyl)-D-galacturonate. Pectate <=> 4-(4-Deoxy-alpha-D-gluc-4-enuronosyl)-D-galacturonate + Pectate (R02361, EC 4.2.2.2). Catalysed by pectate lyase: CLUP02_01671, CLUP02_09514, CLUP02_11379, CLUP02_11675, CLUP02_11759, CLUP02_12011; pectate lyase: CLUP02_04220, CLUP02_07044, CLUP02_12016, CLUP02_12983, CLUP02_13341, CLUP02_16322, CLUP02_17650, CLUP02_18304.
* L-Rhamnofuranose <=> L-Rhamnono-1,4-lactone. L-Rhamnofuranose + NAD+ <=> L-Rhamnono-1,4-lactone + NADH + H+ (R03942, EC 1.1.1.173). Catalysed by L-rhamnose 1-dehydrogenase: CLUP02_17412.
* L-Rhamnono-1,4-lactone <=> L-Rhamnonate. L-Rhamnono-1,4-lactone + H2O <=> L-Rhamnonate (R03772, EC 3.1.1.65). Catalysed by L-rhamnono-1,4-lactonase: CLUP02_10632.
* L-Rhamnonate <=> 2-Dehydro-3-deoxy-L-rhamnonate. L-Rhamnonate <=> 2-Dehydro-3-deoxy-L-rhamnonate + H2O (R03774, EC 4.2.1.90). Catalysed by L-rhamnonate dehydratase: CLUP02_17411.
* 3-Hydroxyphenylacetate <=> Homogentisate. 3-Hydroxyphenylacetate + Oxygen + NADPH + H+ <=> Homogentisate + NADP+ + H2O (R02517, EC 1.14.13.63). Catalysed by 3-hydroxyphenylacetate 6-hydroxylase: CLUP02_09160, CLUP02_18154.
* Cyclohexanone <=> epsilon-Caprolactone. Cyclohexanone + Oxygen + NADPH + H+ <=> epsilon-Caprolactone + NADP+ + H2O (R02231, EC 1.14.13.22). Catalysed by cyclohexanone monooxygenase: CLUP02_16323.
* epsilon-Caprolactone <=> 6-Hydroxyhexanoic acid. epsilon-Caprolactone + H2O <=> 6-Hydroxyhexanoic acid (R03751, EC 3.1.1.17). Catalysed by gluconolactonase: CLUP02_09933, CLUP02_12650, CLUP02_14332, CLUP02_18180.
* 6-Hydroxyhexanoic acid <=> Adipate semialdehyde. 6-Hydroxyhexanoic acid + NADP+ <=> Adipate semialdehyde + NADPH + H+ (R05231, EC 1.1.1.2). Catalysed by alcohol dehydrogenase (NADP+): CLUP02_04780, CLUP02_14336, CLUP02_16294, CLUP02_16427, CLUP02_17790.
* 4-Nitrophenyl phosphate <=> 4-Nitrophenol. 4-Nitrophenyl phosphate + H2O <=> 4-Nitrophenol + Orthophosphate (R03024, EC 3.1.3.41). Catalysed by 4-nitrophenyl phosphatase: CLUP02_03894.
* 2-Hydroxycyclohexan-1-one <=> 1-Oxa-2-oxo-3-hydroxycycloheptane. NADPH + 2-Hydroxycyclohexan-1-one + H+ + Oxygen <=> NADP+ + 1-Oxa-2-oxo-3-hydroxycycloheptane + H2O (R06622, EC 1.14.13.22). Catalysed by cyclohexanone monooxygenase: CLUP02_16323.
* 3-Carboxy-2,5-dihydro-5-oxofuran-2-acetate <=> 3-Carboxy-cis,cis-muconate (R03308, EC 5.5.1.5). Catalysed by carboxy-cis,cis-muconate cyclase: CLUP02_00342, CLUP02_15378, CLUP02_15569.
* 2-Carboxy-2,5-dihydro-5-oxofuran-2-acetate <=> 2-Oxo-2,3-dihydrofuran-5-acetate. 2-Carboxy-2,5-dihydro-5-oxofuran-2-acetate <=> 2-Oxo-2,3-dihydrofuran-5-acetate + CO2 (R03470, EC 4.1.1.44). Catalysed by 4-carboxymuconolactone decarboxylase: CLUP02_15310.
* D-Allose 6-phosphate <=> D-Allulose 6-phosphate (R09030, EC 5.3.1.6). Catalysed by ribose 5-phosphate isomerase B: CLUP02_12909, CLUP02_17619.
* O-Phospho-L-serine <=> 3-Phosphonooxypyruvate. O-Phospho-L-serine + 2-Oxoglutarate <=> 3-Phosphonooxypyruvate + L-Glutamate (R04173, EC 2.6.1.52). Catalysed by phosphoserine aminotransferase: CLUP02_07970.
* Protoanemonin <=> cis-Acetylacrylate. Protoanemonin + H2O <=> cis-Acetylacrylate (R05510, EC 3.1.1.45). Catalysed by carboxymethylenebutenolidase: CLUP02_03131, CLUP02_16150.
* cis-4-Carboxymethylenebut-2-en-4-olide <=> 2-Maleylacetate. cis-4-Carboxymethylenebut-2-en-4-olide + H2O <=> 2-Maleylacetate (R03893, EC 3.1.1.45). Catalysed by carboxymethylenebutenolidase: CLUP02_03131, CLUP02_16150.
* Parathion <=> Paraoxon. Parathion + [Reduced NADPH---hemoprotein reductase] + Oxygen <=> Paraoxon + [Oxidized NADPH---hemoprotein reductase] + Sulfur + H2O (R05259, EC 1.14.14.1). Catalysed by cytochrome P450 / NADPH-cytochrome P450 reductase: CLUP02_01607, CLUP02_07278, CLUP02_15761, CLUP02_17999.
* Chloroacetaldehyde <=> Chloroacetic acid. Chloroacetaldehyde + NAD+ + H2O <=> Chloroacetic acid + NADH + H+ (R05286, EC 1.2.1.3). Catalysed by aldehyde dehydrogenase (NAD+): CLUP02_01435, CLUP02_02053, CLUP02_14397, CLUP02_17224.
* Chloroacetic acid <=> Glycolate. Chloroacetic acid + H2O <=> Glycolate + Hydrochloric acid (R05287, EC 3.8.1.2). Catalysed by 2-haloacid dehalogenase: CLUP02_06321, CLUP02_08070, CLUP02_10327.
* trans-3-Chloro-2-propene-1-ol <=> trans-3-Chloroallyl aldehyde. trans-3-Chloro-2-propene-1-ol + NAD+ <=> trans-3-Chloroallyl aldehyde + NADH + H+ (R05233, EC 1.1.1.1). Catalysed by S-(hydroxymethyl)glutathione dehydrogenase / alcohol dehydrogenase: CLUP02_11129; alcohol dehydrogenase, propanol-preferring: CLUP02_01107, CLUP02_04579, CLUP02_11993, CLUP02_13154, CLUP02_15503, CLUP02_18029.
* trans-3-Chloroallyl aldehyde <=> trans-3-Chloroacrylic acid. trans-3-Chloroallyl aldehyde + H2O <=> trans-3-Chloroacrylic acid + 2 H+ (R05237, EC 1.2.1.3). Catalysed by aldehyde dehydrogenase (NAD+): CLUP02_01435, CLUP02_02053, CLUP02_14397, CLUP02_17224.
* cis-3-Chloro-2-propene-1-ol <=> cis-3-Chloroallyl aldehyde. cis-3-Chloro-2-propene-1-ol + NAD+ <=> cis-3-Chloroallyl aldehyde + NADH + H+ (R05234, EC 1.1.1.1). Catalysed by S-(hydroxymethyl)glutathione dehydrogenase / alcohol dehydrogenase: CLUP02_11129; alcohol dehydrogenase, propanol-preferring: CLUP02_01107, CLUP02_04579, CLUP02_11993, CLUP02_13154, CLUP02_15503, CLUP02_18029.
* cis-3-Chloroallyl aldehyde <=> cis-3-Chloroacrylic acid. cis-3-Chloroallyl aldehyde + H2O <=> cis-3-Chloroacrylic acid + 2 H+ (R05238, EC 1.2.1.3). Catalysed by aldehyde dehydrogenase (NAD+): CLUP02_01435, CLUP02_02053, CLUP02_14397, CLUP02_17224.
* 4-Chlorocatechol <=> 3-Chloro-cis,cis-muconate. 4-Chlorocatechol + Oxygen <=> 3-Chloro-cis,cis-muconate (R04258, EC 1.13.11.1). Catalysed by catechol 1,2-dioxygenase: CLUP02_01800, CLUP02_02036.
* cis-2-Chloro-4-carboxymethylenebut-2-en-1,4-olide <=> 2-Chloromaleylacetate. cis-2-Chloro-4-carboxymethylenebut-2-en-1,4-olide + H2O <=> 2-Chloromaleylacetate (R05511, EC 3.1.1.45). Catalysed by carboxymethylenebutenolidase: CLUP02_03131, CLUP02_16150.
* trans-4-Carboxymethylenebut-2-en-4-olide <=> 2-Maleylacetate. trans-4-Carboxymethylenebut-2-en-4-olide + H2O <=> 2-Maleylacetate (R06838, EC 3.1.1.45). Catalysed by carboxymethylenebutenolidase: CLUP02_03131, CLUP02_16150.
* Urea-1-carboxylate <=> CO2. Urea-1-carboxylate + H2O <=> 2 CO2 + 2 Ammonia (R00005, EC 3.5.1.54). Catalysed by urea carboxylase / allophanate hydrolase: CLUP02_01485.
* 1-Hydroxy-2-naphthoate <=> Naphthalene-1,2-diol. 1-Hydroxy-2-naphthoate + NADH + H+ + Oxygen <=> Naphthalene-1,2-diol + CO2 + NAD+ + H2O (R05632, EC 1.14.13.1). Catalysed by salicylate hydroxylase: CLUP02_01804, CLUP02_14238.
* 2,5-Dichloro-carboxymethylenebut-2-en-4-olide <=> 2,5-Dichloro-4-oxohex-2-enedioate. 2,5-Dichloro-carboxymethylenebut-2-en-4-olide + H2O <=> 2,5-Dichloro-4-oxohex-2-enedioate (R06835, EC 3.1.1.45). Catalysed by carboxymethylenebutenolidase: CLUP02_03131, CLUP02_16150.
* 3-Methylsalicylate <=> 2,3-Dihydroxytoluene. 3-Methylsalicylate + Oxygen + NADH + H+ <=> 2,3-Dihydroxytoluene + NAD+ + CO2 + H2O (R06915, EC 1.14.13.1). Catalysed by salicylate hydroxylase: CLUP02_01804, CLUP02_14238.
* 1-Hydroxymethylnaphthalene <=> 1-Naphthaldehyde. 1-Hydroxymethylnaphthalene + NAD+ <=> 1-Naphthaldehyde + NADH + H+ (R06917, EC 1.1.1.1). Catalysed by S-(hydroxymethyl)glutathione dehydrogenase / alcohol dehydrogenase: CLUP02_11129; alcohol dehydrogenase, propanol-preferring: CLUP02_01107, CLUP02_04579, CLUP02_11993, CLUP02_13154, CLUP02_15503, CLUP02_18029.
* (2-Naphthyl)methanol <=> 2-Naphthaldehyde. (2-Naphthyl)methanol + NAD+ <=> 2-Naphthaldehyde + NADH + H+ (R06927, EC 1.1.1.1). Catalysed by S-(hydroxymethyl)glutathione dehydrogenase / alcohol dehydrogenase: CLUP02_11129; alcohol dehydrogenase, propanol-preferring: CLUP02_01107, CLUP02_04579, CLUP02_11993, CLUP02_13154, CLUP02_15503, CLUP02_18029.
* 4-Hydroxymethylsalicylate <=> 4-Hydroxymethylcatechol. 4-Hydroxymethylsalicylate + Oxygen + NADH + H+ <=> 4-Hydroxymethylcatechol + NAD+ + H2O + CO2 (R06936, EC 1.14.13.1). Catalysed by salicylate hydroxylase: CLUP02_01804, CLUP02_14238.
* 4-Methylsalicylate <=> 4-Methylcatechol. 4-Methylsalicylate + Oxygen + NADH + H+ <=> 4-Methylcatechol + NAD+ + H2O + CO2 (R06939, EC 1.14.13.1). Catalysed by salicylate hydroxylase: CLUP02_01804, CLUP02_14238.
* 2-Phenylacetamide <=> Phenylacetic acid. 2-Phenylacetamide + H2O <=> Phenylacetic acid + Ammonia (R02540, EC 3.5.1.4). Catalysed by amidase: CLUP02_02062, CLUP02_04543, CLUP02_06935, CLUP02_07433, CLUP02_14100, CLUP02_14297, CLUP02_15683, CLUP02_15933.
* Phenylacetonitrile <=> Phenylacetic acid. Phenylacetonitrile + 2 H2O <=> Phenylacetic acid + Ammonia (R07855, EC 3.5.5.1). Catalysed by nitrilase: CLUP02_00498, CLUP02_02144, CLUP02_07537.
* Benzonitrile <=> Benzoate. Benzonitrile + 2 H2O <=> Benzoate + Ammonia (R05591, EC 3.5.5.1). Catalysed by nitrilase: CLUP02_00498, CLUP02_02144, CLUP02_07537.
* Benzamide <=> Benzoate. Benzamide + H2O <=> Benzoate + Ammonia (R05590, EC 3.5.1.4). Catalysed by amidase: CLUP02_02062, CLUP02_04543, CLUP02_06935, CLUP02_07433, CLUP02_14100, CLUP02_14297, CLUP02_15683, CLUP02_15933.
* 3-Fluorocatechol <=> 2-Fluoro-cis,cis-muconate. 3-Fluorocatechol + Oxygen <=> 2-Fluoro-cis,cis-muconate (R08114, EC 1.13.11.1). Catalysed by catechol 1,2-dioxygenase: CLUP02_01800, CLUP02_02036.
* 5-Fluoromuconolactone <=> 2-Maleylacetate. 5-Fluoromuconolactone + H2O <=> 2-Maleylacetate + Hydrofluoric acid (R08120, EC 3.1.1.45). Catalysed by carboxymethylenebutenolidase: CLUP02_03131, CLUP02_16150.
* 4-Fluorocatechol <=> 3-Fluoro-cis,cis-muconate. 4-Fluorocatechol + Oxygen <=> 3-Fluoro-cis,cis-muconate (R08115, EC 1.13.11.1). Catalysed by catechol 1,2-dioxygenase: CLUP02_01800, CLUP02_02036.
* 4-Fluoromuconolactone <=> 2-Maleylacetate. 4-Fluoromuconolactone + H2O <=> 2-Maleylacetate + Hydrofluoric acid (R08121, EC 3.1.1.45). Catalysed by carboxymethylenebutenolidase: CLUP02_03131, CLUP02_16150.
* Tetrachlorocatechol <=> Tetrachloro-cis,cis-muconate. Tetrachlorocatechol + Oxygen <=> Tetrachloro-cis,cis-muconate (R09134, EC 1.13.11.1). Catalysed by catechol 1,2-dioxygenase: CLUP02_01800, CLUP02_02036.
* 2,3,5-Trichlorodienelactone <=> 2,3,5-Trichloromaleylacetate. 2,3,5-Trichlorodienelactone + H2O <=> 2,3,5-Trichloromaleylacetate (R09136, EC 3.1.1.45). Catalysed by carboxymethylenebutenolidase: CLUP02_03131, CLUP02_16150.
* 3-Chloro-2-methyldienelactone <=> 3-Chloro-2-methylmaleylacetate. 3-Chloro-2-methyldienelactone + H2O <=> 3-Chloro-2-methylmaleylacetate (R09220, EC 3.1.1.45). Catalysed by carboxymethylenebutenolidase: CLUP02_03131, CLUP02_16150.
* 2-Chloro-5-methyl-cis-dienelactone <=> 2-Chloro-5-methylmaleylacetate. 2-Chloro-5-methyl-cis-dienelactone + H2O <=> 2-Chloro-5-methylmaleylacetate (R09222, EC 3.1.1.45). Catalysed by carboxymethylenebutenolidase: CLUP02_03131, CLUP02_16150.
* (R)-Lactate <=> Methylglyoxal. (R)-Lactate <=> Methylglyoxal + H2O (R09796, EC 4.2.1.130). Catalysed by D-lactate dehydratase: CLUP02_15909.
* 1D-chiro-Inositol <=> 1-Keto-D-chiro-inositol. 1D-chiro-Inositol + NAD+ <=> 1-Keto-D-chiro-inositol + NADH + H+ (R09951, EC 1.1.1.369). Catalysed by myo-inositol 2-dehydrogenase / D-chiro-inositol 1-dehydrogenase: CLUP02_04332, CLUP02_04445, CLUP02_14085, CLUP02_14087.
* L-Rhamnose <=> L-Rhamnono-1,4-lactone. L-Rhamnose + NADP+ <=> L-Rhamnono-1,4-lactone + NADPH + H+ (R10788, EC 1.1.1.377, 1.1.1.378). Catalysed by L-rhamnose 1-dehydrogenase: CLUP02_17412.
* L-Rhamnose <=> L-Rhamnono-1,4-lactone. L-Rhamnose + NAD+ <=> L-Rhamnono-1,4-lactone + NADH + H+ (R10995, EC 1.1.1.378). Catalysed by L-rhamnose 1-dehydrogenase: CLUP02_17412.
* Guanidine <=> Carboxyguanidine. ATP + Guanidine + HCO3- <=> ADP + Orthophosphate + Carboxyguanidine (R13626, EC 6.3.4.26). Catalysed by urea/guanidine carboxylase: CLUP02_03173.

Other genes on the map:
* CLUP02_07885: CoA-transferase family III [K01796; EC 5.1.99.4]

Modules complete in this genome:
* Formaldehyde assimilation, xylulose monophosphate pathway (M00344)
* Pentose phosphate pathway, non-oxidative phase, fructose-6P => ribose-5P (M00007)
* Assimilatory sulfate reduction, sulfate => H2S (M00176)
* Galacturonate degradation, fungi, galacturonate => glycerol (M00630)
* Assimilatory nitrate reduction, nitrate => ammonia (M00531)
